One subsystem of output_orthofinder_from_CFT073 (PaulineGHG/aucomana), a genome-scale metabolic model of an organism or community that the file does not name: 3 reactions and 4 genes.

reaction | equation | compartment | EC | gene rule | PMID
Acetate kinase | ATP + acetate <=> ADP + acetyl phosphate | cytosol | - | (EC042_3407) or (EC042_2537) | -
Formyltetrahydrofolate deformylase | an N10-formyltetrahydrofolate + H2O => a tetrahydrofolate + formate + H+ | cytosol | - | EC042_1288 | -
Guanine deaminase | H+ + H2O + guanine => ammonium + xanthine | cytosol | - | EC042_3095 | -

Genes: EC042_3407, EC042_2537, EC042_1288, EC042_3095

Subsystem: purine nucleobases degradation I (anaerobic)